515619.6 (emmamglass/PATHGENN): Glucosinolate biosynthesis
Organism: Agathobacter rectalis ATCC 33656
6 reactions and 1 gene.
The model file names no subsystems; reactions are grouped by the subsystem or pathway that their identifiers have in BiGG, VMH, KEGG or MetaCyc, so a group may be only a fragment of its pathway.
Gene identifiers with a prefix, such as ere:EUBREC_1996, appear to be sequence matches in KEGG and can belong to other species.

reaction | equation | compartment | EC | gene rule | PMID
2-(2'-methylthio)ethylmalate hydroxymutase | 2-(2'-Methylthio)ethylmalate ⇌ 3-(2'-Methylthio)ethylmalate | cytosol | 5.4.4.- | ere:EUBREC_1996 | -
2-(3'-methylthio)heptylmalate hydroxymutase | 2-(7'-Methylthio)heptylmalate ⇌ 3-(7'-Methylthio)heptylmalate | cytosol | 5.4.4.- | ere:EUBREC_1996 | -
2-(3'-methylthio)butylmalate hydroxymutase | 2-(4'-Methylthio)butylmalate ⇌ 3-(4'-Methylthio)butylmalate | cytosol | 5.4.4.- | ere:EUBREC_1996 | -
2-(3'-methylthio)pentylmalate hydroxymutase | 2-(5'-Methylthio)pentylmalate ⇌ 3-(5'-Methylthio)pentylmalate | cytosol | 5.4.4.- | ere:EUBREC_1996 | -
2-(3'-methylthio)hexylmalate hydroxymutase | 2-(6'-Methylthio)hexylmalate ⇌ 3-(6'-Methylthio)hexylmalate | cytosol | 5.4.4.- | ere:EUBREC_1996 | -
2-(3'-methylthio)propylmalate hydroxymutase | 2-(3'-Methylthio)propylmalate ⇌ 3-(3'-Methylthio)propylmalate | cytosol | 5.4.4.- | ere:EUBREC_1996 | -